One subsystem of blankName (QuantitativeBiology/ai-hackathon-humangem), a genome-scale metabolic model of Homo sapiens: 170 reactions and 199 genes (part 2 of 2).

88. MAR01157, EC 6.2.1.3
   6,7-dihydro-5-oxo-LTB4 + ATP + CoA => 5-oxo-12(R)-hydroxy-eicosa-(8E,10E,14Z)-trienoyl-CoA + AMP + PPi  (cytosol)
   Genes: ACSL4 or ACSBG1 or ACSL3 or ACSBG2 or SLC27A2 or ACSL1 or ACSL6 or ACSL5
   Evidence: PMID 9784915
   MetaNetX MNXR103873

89. MAR01150
   5-oxo-6-trans-LTB4 + H+ + NADPH <=> 6,7-dihydro-5-oxo-LTB4 + NADP+  (mitochondria)
   Genes: CYP3A43 or CYP2D6 or CYP3A5 or CYP2C18 or CYP2E1 or CYP2J2 or CYP19A1 or CYP1B1 or CYP2C9 or CYP2C8 or CYP1A1 or CYP1A2 or CYP4B1 or CYP2U1 or CYP3A4 or CYP3A7 or CYP2S1 or CYP4F11 or CYP4Z1 or CYP4F12 or CYP4X1 or CYP4F8 or CYP2B6 or CYP2F1 or CYP2A13 or CYP2A7 or CYP2A6
   MetaNetX MNXR103870

90. MAR01154, EC 1.14.14.1
   6,7-dihydro-5-oxo-LTB4 + H+ + NADPH <=> 6,7-dihydro-LTB4 + NADP+  (mitochondria)
   Genes: CYP3A43 or CYP2D6 or CYP3A5 or CYP2C18 or CYP2E1 or CYP2J2 or CYP19A1 or CYP1B1 or CYP2C9 or CYP2C8 or CYP1A1 or CYP1A2 or CYP4B1 or CYP2U1 or CYP3A4 or CYP3A7 or CYP2C19 or CYP2S1 or CYP4F11 or CYP4Z1 or CYP4F12 or CYP4X1 or CYP4F8 or CYP2B6 or CYP2F1 or CYP2A13 or CYP2A7 or CYP2A6
   Evidence: PMID 9694844

91. MAR01158, EC 6.2.1.3
   6,7-dihydro-5-oxo-LTB4 + ATP + CoA => 5-oxo-12(R)-hydroxy-eicosa-(8E,10E,14Z)-trienoyl-CoA + AMP + PPi  (mitochondria)
   Genes: ACSL4 or ACSBG1 or ACSL3 or ACSBG2 or SLC27A2 or ACSL1 or ACSL6 or ACSL5
   Evidence: PMID 9784915
   MetaNetX MNXR103874

92. MAR01161, EC 1.3.3.6
   5-oxo-12(R)-hydroxy-eicosa-(8E,10E,14Z)-trienoyl-CoA + O2 => 5-oxo-12(R)-hydroxy-eicosa-(2E,8E,10E,14Z)-tetraenoyl-CoA + H2O2  (mitochondria)
   Genes: ACOX3 or ACOX1
   Evidence: PMID 7649996
   MetaNetX MNXR103872

93. MAR01163, EC 4.2.1.17
   5-oxo-12(R)-hydroxy-eicosa-(2E,8E,10E,14Z)-tetraenoyl-CoA + H2O => 3(S),12(R)-dihydroxy-5-oxo-eicosa-(8E,10E,14Z)-trienoyl-CoA  (mitochondria)
   Genes: HADHA
   Evidence: PMID 7649996
   MetaNetX MNXR103876

94. MAR01165, EC 1.1.1.35, 1.1.1.211
   3(S),12(R)-dihydroxy-5-oxo-eicosa-(8E,10E,14Z)-trienoyl-CoA + NAD+ => 3,5-dioxo-12(R)-hydroxy-eicosa-(8E,10E,14Z)-trienoyl-CoA + H+ + NADH  (mitochondria)
   Genes: HSD17B10 and HADHA and HADH
   Evidence: PMID 7649996
   MetaNetX MNXR103877

95. MAR01167, EC 2.3.1.16, 1.1.1.211
   3,5-dioxo-12(R)-hydroxy-eicosa-(8E,10E,14Z)-trienoyl-CoA + CoA => 3-oxo-10(R)-hydroxy-octadeca-(6E,8E,12Z)-trienoyl-CoA + acetyl-CoA  (mitochondria)
   Genes: HADHA and HADHB and ACAA2
   Evidence: PMID 7649996
   MetaNetX MNXR103875

96. MAR01170, EC 3.1.2.2
   3-oxo-10(R)-hydroxy-octadeca-(6E,8E,12Z)-trienoyl-CoA + H2O => 3-oxo-10(R)-hydroxy-octadeca-(6E,8E,12Z)-trienoate + CoA + H+  (mitochondria)
   Genes: ACOT7 or ACOT2 or BAAT or ACOT4 or ACOT1 or ACOT6
   Evidence: PMID 11673457
   MetaNetX MNXR103878

97. MAR01151
   5-oxo-6-trans-LTB4 + H+ + NADPH <=> 6,7-dihydro-5-oxo-LTB4 + NADP+  (endoplasmic reticulum)
   Genes: CYP3A43 or CYP2D6 or CYP3A5 or CYP2C18 or CYP2E1 or CYP2J2 or CYP19A1 or CYP1B1 or CYP2C9 or CYP2C8 or CYP1A1 or CYP1A2 or CYP4B1 or CYP2U1 or CYP3A4 or CYP3A7 or CYP2S1 or CYP4F11 or CYP4Z1 or CYP4F12 or CYP4X1 or CYP4F8 or CYP2B6 or CYP2F1 or CYP2A13 or CYP2A7 or CYP2A6
   MetaNetX MNXR103870

98. MAR01155, EC 1.14.14.1
   6,7-dihydro-5-oxo-LTB4 + H+ + NADPH <=> 6,7-dihydro-LTB4 + NADP+  (endoplasmic reticulum)
   Genes: CYP3A43 or CYP2D6 or CYP3A5 or CYP2C18 or CYP2E1 or CYP2J2 or CYP19A1 or CYP1B1 or CYP2C9 or CYP2C8 or CYP1A1 or CYP1A2 or CYP4B1 or CYP2U1 or CYP3A4 or CYP3A7 or CYP2C19 or CYP2S1 or CYP4F11 or CYP4Z1 or CYP4F12 or CYP4X1 or CYP4F8 or CYP2B6 or CYP2F1 or CYP2A13 or CYP2A7 or CYP2A6
   Evidence: PMID 9694844
   MetaNetX MNXR103871

99. MAR01159, EC 6.2.1.3
   6,7-dihydro-5-oxo-LTB4 + ATP + CoA => 5-oxo-12(R)-hydroxy-eicosa-(8E,10E,14Z)-trienoyl-CoA + AMP + PPi  (endoplasmic reticulum)
   Genes: ACSL4 or ACSBG1 or ACSL3 or ACSBG2 or SLC27A2 or ACSL1 or ACSL6 or ACSL5
   Evidence: PMID 9784915
   MetaNetX MNXR103874

100. MAR01152
   5-oxo-6-trans-LTB4 + H+ + NADPH <=> 6,7-dihydro-5-oxo-LTB4 + NADP+  (peroxisome)
   Genes: CYP3A43 or CYP2D6 or CYP3A5 or CYP2C18 or CYP2E1 or CYP2J2 or CYP19A1 or CYP1B1 or CYP2C9 or CYP2C8 or CYP1A1 or CYP1A2 or CYP4B1 or CYP2U1 or CYP3A4 or CYP3A7 or CYP2S1 or CYP4F11 or CYP4Z1 or CYP4F12 or CYP4X1 or CYP4F8 or CYP2B6 or CYP2F1 or CYP2A13 or CYP2A7 or CYP2A6
   MetaNetX MNXR103870

101. MAR01156, EC 1.14.14.1
   6,7-dihydro-5-oxo-LTB4 + H+ + NADPH <=> 6,7-dihydro-LTB4 + NADP+  (peroxisome)
   Genes: CYP3A43 or CYP2D6 or CYP3A5 or CYP2C18 or CYP2E1 or CYP2J2 or CYP19A1 or CYP1B1 or CYP2C9 or CYP2C8 or CYP1A1 or CYP1A2 or CYP4B1 or CYP2U1 or CYP3A4 or CYP3A7 or CYP2C19 or CYP2S1 or CYP4F11 or CYP4Z1 or CYP4F12 or CYP4X1 or CYP4F8 or CYP2B6 or CYP2F1 or CYP2A13 or CYP2A7 or CYP2A6
   Evidence: PMID 9694844

102. MAR01160, EC 6.2.1.3
   6,7-dihydro-5-oxo-LTB4 + ATP + CoA => 5-oxo-12(R)-hydroxy-eicosa-(8E,10E,14Z)-trienoyl-CoA + AMP + PPi  (peroxisome)
   Genes: ACSL4 or ACSBG1 or ACSL3 or ACSBG2 or SLC27A2 or ACSL1 or ACSL6 or ACSL5
   Evidence: PMID 9784915
   MetaNetX MNXR103874

103. MAR01162, EC 1.3.3.6
   5-oxo-12(R)-hydroxy-eicosa-(8E,10E,14Z)-trienoyl-CoA + FAD => 5-oxo-12(R)-hydroxy-eicosa-(2E,8E,10E,14Z)-tetraenoyl-CoA + FADH2  (peroxisome)
   Genes: ACOX3 or ACOX1
   Evidence: PMID 7649996
   MetaNetX MNXR103872

104. MAR01164, EC 4.2.1.17
   5-oxo-12(R)-hydroxy-eicosa-(2E,8E,10E,14Z)-tetraenoyl-CoA + H2O => 3(S),12(R)-dihydroxy-5-oxo-eicosa-(8E,10E,14Z)-trienoyl-CoA  (peroxisome)
   Genes: HADHA and EHHADH and ECI1 and ECI2
   Evidence: PMID 7649996
   MetaNetX MNXR103876

105. MAR01166, EC 1.1.1.35, 1.1.1.211
   3(S),12(R)-dihydroxy-5-oxo-eicosa-(8E,10E,14Z)-trienoyl-CoA + NAD+ => 3,5-dioxo-12(R)-hydroxy-eicosa-(8E,10E,14Z)-trienoyl-CoA + H+ + NADH  (peroxisome)
   Genes: ACAA1 and EHHADH and HSD17B4
   Evidence: PMID 7649996
   MetaNetX MNXR103877

106. MAR01168, EC 2.3.1.16
   3,5-dioxo-12(R)-hydroxy-eicosa-(8E,10E,14Z)-trienoyl-CoA + CoA => 3-oxo-10(R)-hydroxy-octadeca-(6E,8E,12Z)-trienoyl-CoA + acetyl-CoA  (peroxisome)
   Genes: ACAA1 and MYO5B
   Evidence: PMID 7649996
   MetaNetX MNXR103875

107. MAR01171, EC 3.1.2.2
   3-oxo-10(R)-hydroxy-octadeca-(6E,8E,12Z)-trienoyl-CoA + H2O => 3-oxo-10(R)-hydroxy-octadeca-(6E,8E,12Z)-trienoate + CoA + H+  (peroxisome)
   Genes: ACOT7 or ACOT2 or BAAT or ACOT4 or ACOT1 or ACOT6
   Evidence: PMID 11673457
   MetaNetX MNXR103878

108. MAR01186
   5-oxo-(6E)-12-epi-LTB4 <=> 5-oxo-12-HETE  (cytosol)
   Evidence: PMID 1326548, 7929234

109. MAR01190, EC 1.1.1.184
   5-oxo-(6E)-12-epi-LTB4 + H+ + NADPH <=> 6-trans-12-epi-LTB4 + NADP+  (cytosol)
   Genes: DHRS4 or CBR1 or CBR3
   Evidence: PMID 9694844

110. MAR01191, EC 1.1.1.184
   5-oxo-(6E)-12-epi-LTB4 + H+ + NADPH <=> 6-trans-12-epi-LTB4 + NADP+  (mitochondria)
   Genes: DHRS4 or CBR1 or CBR3
   Evidence: PMID 9694844

111. MAR01192, EC 1.1.1.184
   5-oxo-(6E)-12-epi-LTB4 + H+ + NADPH <=> 6-trans-12-epi-LTB4 + NADP+  (peroxisome)
   Genes: DHRS4 or CBR1 or CBR3
   Evidence: PMID 9694844

112. MAR01193, EC 1.14.14.1
   5-oxo-(6E)-12-epi-LTB4 + H+ + NADPH <=> 6,7-dihydro-5-oxo-12-epi-LTB4 + NADP+  (cytosol)
   Genes: CYP3A43 or CYP2D6 or CYP3A5 or CYP2C18 or CYP2E1 or CYP2J2 or CYP19A1 or CYP1B1 or CYP2C9 or CYP2C8 or CYP1A1 or CYP1A2 or CYP4B1 or CYP2U1 or CYP3A4 or CYP3A7 or CYP2C19 or CYP2S1 or CYP4F11 or CYP4Z1 or CYP4F12 or CYP4X1 or CYP4F8 or CYP2B6 or CYP2F1 or CYP2A13 or CYP2A7 or CYP2A6
   Evidence: PMID 9694844

113. MAR01197
   6,7-dihydro-12-epi-LTB4 + NADP+ <=> 6,7-dihydro-5-oxo-12-epi-LTB4 + H+ + NADPH  (cytosol)

114. MAR01200, EC 6.2.1.3
   6,7-dihydro-5-oxo-12-epi-LTB4 + ATP + CoA => 5-oxo-12(S)-hydroxy-eicosa-(8E,10E,14Z)-trienoyl-CoA + AMP + PPi  (cytosol)
   Genes: ACSL4 or ACSBG1 or ACSL3 or ACSBG2 or SLC27A2 or ACSL1 or ACSL6 or ACSL5
   Evidence: PMID 9784915
   MetaNetX MNXR103884

115. MAR01194, EC 1.14.14.1
   5-oxo-(6E)-12-epi-LTB4 + H+ + NADPH <=> 6,7-dihydro-5-oxo-12-epi-LTB4 + NADP+  (mitochondria)
   Genes: CYP3A43 or CYP2D6 or CYP3A5 or CYP2C18 or CYP2E1 or CYP2J2 or CYP19A1 or CYP1B1 or CYP2C9 or CYP2C8 or CYP1A1 or CYP1A2 or CYP4B1 or CYP2U1 or CYP3A4 or CYP3A7 or CYP2C19 or CYP2S1 or CYP4F11 or CYP4Z1 or CYP4F12 or CYP4X1 or CYP4F8 or CYP2B6 or CYP2F1 or CYP2A13 or CYP2A7 or CYP2A6
   Evidence: PMID 9694844

116. MAR01198
   6,7-dihydro-12-epi-LTB4 + NADP+ <=> 6,7-dihydro-5-oxo-12-epi-LTB4 + H+ + NADPH  (mitochondria)

117. MAR01201, EC 6.2.1.3
   6,7-dihydro-5-oxo-12-epi-LTB4 + ATP + CoA => 5-oxo-12(S)-hydroxy-eicosa-(8E,10E,14Z)-trienoyl-CoA + AMP + PPi  (mitochondria)
   Genes: ACSL4 or ACSBG1 or ACSL3 or ACSBG2 or SLC27A2 or ACSL1 or ACSL6 or ACSL5
   Evidence: PMID 9784915
   MetaNetX MNXR103884

118. MAR01204, EC 1.3.3.6
   5-oxo-12(S)-hydroxy-eicosa-(8E,10E,14Z)-trienoyl-CoA + O2 => 5-oxo-12(S)-hydroxy-eicosa-(2E,8E,10E,14Z)-tetraenoyl-CoA + H2O2  (mitochondria)
   Genes: ACOX3 or ACOX1
   Evidence: PMID 7649996
   MetaNetX MNXR103880

119. MAR01206, EC 4.2.1.17
   5-oxo-12(S)-hydroxy-eicosa-(2E,8E,10E,14Z)-tetraenoyl-CoA + H2O => 3(S),12(S)-dihydroxy-5-oxo-eicosa-(8E,10E,14Z)-trienoyl-CoA  (mitochondria)
   Genes: HADHA
   Evidence: PMID 7649996
   MetaNetX MNXR103883

120. MAR01208, EC 1.1.1.35, 1.1.1.211
   3(S),12(S)-dihydroxy-5-oxo-eicosa-(8E,10E,14Z)-trienoyl-CoA + NAD+ => 3,5-dioxo-12(S)-hydroxy-eicosa-(8E,10E,14Z)-trienoyl-CoA + H+ + NADH  (mitochondria)
   Genes: HSD17B10 and HADHA and HADH
   Evidence: PMID 7649996
   MetaNetX MNXR103879

121. MAR01210, EC 2.3.1.16, 1.1.1.211
   3,5-dioxo-12(S)-hydroxy-eicosa-(8E,10E,14Z)-trienoyl-CoA + CoA => 3-oxo-10(S)-hydroxy-octadeca-(6E,8E,12Z)-trienoyl-CoA + acetyl-CoA  (mitochondria)
   Genes: HADHA and HADHB and ACAA2
   Evidence: PMID 7649996
   MetaNetX MNXR103881

122. MAR01212, EC 3.1.2.2
   3-oxo-10(S)-hydroxy-octadeca-(6E,8E,12Z)-trienoyl-CoA + H2O => 3-oxo-10(S)-hydroxy-octadeca-(6E,8E,12Z)-trienoate + CoA + H+  (mitochondria)
   Genes: ACOT7 or ACOT2 or BAAT or ACOT4 or ACOT1 or ACOT6
   Evidence: PMID 11673457
   MetaNetX MNXR103882

123. MAR01195, EC 1.14.14.1
   5-oxo-(6E)-12-epi-LTB4 + H+ + NADPH <=> 6,7-dihydro-5-oxo-12-epi-LTB4 + NADP+  (endoplasmic reticulum)
   Genes: CYP3A43 or CYP2D6 or CYP3A5 or CYP2C18 or CYP2E1 or CYP2J2 or CYP19A1 or CYP1B1 or CYP2C9 or CYP2C8 or CYP1A1 or CYP1A2 or CYP4B1 or CYP2U1 or CYP3A4 or CYP3A7 or CYP2C19 or CYP2S1 or CYP4F11 or CYP4Z1 or CYP4F12 or CYP4X1 or CYP4F8 or CYP2B6 or CYP2F1 or CYP2A13 or CYP2A7 or CYP2A6
   Evidence: PMID 9694844

124. MAR01202, EC 6.2.1.3
   6,7-dihydro-5-oxo-12-epi-LTB4 + ATP + CoA => 5-oxo-12(S)-hydroxy-eicosa-(8E,10E,14Z)-trienoyl-CoA + AMP + PPi  (endoplasmic reticulum)
   Genes: ACSL4 or ACSBG1 or ACSL3 or ACSBG2 or SLC27A2 or ACSL1 or ACSL6 or ACSL5
   Evidence: PMID 9784915
   MetaNetX MNXR103884

125. MAR01196, EC 1.14.14.1
   5-oxo-(6E)-12-epi-LTB4 + H+ + NADPH <=> 6,7-dihydro-5-oxo-12-epi-LTB4 + NADP+  (peroxisome)
   Genes: CYP3A43 or CYP2D6 or CYP3A5 or CYP2C18 or CYP2E1 or CYP2J2 or CYP19A1 or CYP1B1 or CYP2C9 or CYP2C8 or CYP1A1 or CYP1A2 or CYP4B1 or CYP2U1 or CYP3A4 or CYP3A7 or CYP2C19 or CYP2S1 or CYP4F11 or CYP4Z1 or CYP4F12 or CYP4X1 or CYP4F8 or CYP2B6 or CYP2F1 or CYP2A13 or CYP2A7 or CYP2A6
   Evidence: PMID 9694844

126. MAR01199
   6,7-dihydro-12-epi-LTB4 + NADP+ <=> 6,7-dihydro-5-oxo-12-epi-LTB4 + H+ + NADPH  (peroxisome)

127. MAR01203, EC 6.2.1.3
   6,7-dihydro-5-oxo-12-epi-LTB4 + ATP + CoA => 5-oxo-12(S)-hydroxy-eicosa-(8E,10E,14Z)-trienoyl-CoA + AMP + PPi  (peroxisome)
   Genes: ACSL4 or ACSBG1 or ACSL3 or ACSBG2 or SLC27A2 or ACSL1 or ACSL6 or ACSL5
   Evidence: PMID 9784915
   MetaNetX MNXR103884

128. MAR01205, EC 1.3.3.6
   5-oxo-12(S)-hydroxy-eicosa-(8E,10E,14Z)-trienoyl-CoA + FAD => 5-oxo-12(S)-hydroxy-eicosa-(2E,8E,10E,14Z)-tetraenoyl-CoA + FADH2  (peroxisome)
   Genes: ACOX3 or ACOX1
   Evidence: PMID 7649996
   MetaNetX MNXR103880

129. MAR01207, EC 4.2.1.17
   5-oxo-12(S)-hydroxy-eicosa-(2E,8E,10E,14Z)-tetraenoyl-CoA + H2O => 3(S),12(S)-dihydroxy-5-oxo-eicosa-(8E,10E,14Z)-trienoyl-CoA  (peroxisome)
   Genes: HADHA and EHHADH and ECI1 and ECI2
   Evidence: PMID 7649996
   MetaNetX MNXR103883

130. MAR01209, EC 1.1.1.35, 1.1.1.211
   3(S),12(S)-dihydroxy-5-oxo-eicosa-(8E,10E,14Z)-trienoyl-CoA + NAD+ => 3,5-dioxo-12(S)-hydroxy-eicosa-(8E,10E,14Z)-trienoyl-CoA + H+ + NADH  (peroxisome)
   Genes: ACAA1 and EHHADH and HSD17B4
   Evidence: PMID 7649996
   MetaNetX MNXR103879

131. MAR01211, EC 2.3.1.16
   3,5-dioxo-12(S)-hydroxy-eicosa-(8E,10E,14Z)-trienoyl-CoA + CoA => 3-oxo-10(S)-hydroxy-octadeca-(6E,8E,12Z)-trienoyl-CoA + acetyl-CoA  (peroxisome)
   Genes: ACAA1 and MYO5B
   Evidence: PMID 7649996
   MetaNetX MNXR103881

132. MAR01213, EC 3.1.2.2
   3-oxo-10(S)-hydroxy-octadeca-(6E,8E,12Z)-trienoyl-CoA + H2O => 3-oxo-10(S)-hydroxy-octadeca-(6E,8E,12Z)-trienoate + CoA + H+  (peroxisome)
   Genes: ACOT7 or ACOT2 or BAAT or ACOT4 or ACOT1 or ACOT6
   Evidence: PMID 11673457
   MetaNetX MNXR103882

133. MAR01235, EC 1.14.13.30
   10,11-dihydro-LTB4 + H+ + NADPH + O2 => 20-OH-10,11-dihydro-LTB4 + H2O + NADP+  (endoplasmic reticulum)
   Genes: CYP4F11 or CYP4F22 or CYP4F2 or CYP4F8 or CYP4F3
   Evidence: PMID 9862787, 8244977
   MetaNetX MNXR103902

134. MAR01237, EC 1.14.13.30
   20-OH-10,11-dihydro-LTB4 + H+ + NADPH + O2 => 10,11-dihydro-20-dihydroxy-LTB4 + H2O + NADP+  (endoplasmic reticulum)
   Genes: CYP4F11 or CYP4F22 or CYP4F2 or CYP4F8 or CYP4F3
   Evidence: PMID 9862787, 8244977
   MetaNetX MNXR103904

135. MAR01239, EC 1.14.13.30
   10,11-dihydro-20-dihydroxy-LTB4 + H+ + NADPH + O2 => 10,11-dihydro-20-trihydroxy-LTB4 + H2O + NADP+  (endoplasmic reticulum)
   Genes: CYP4F11 or CYP4F22 or CYP4F2 or CYP4F8 or CYP4F3
   Evidence: PMID 9862787, 8244977
   MetaNetX MNXR103903

136. MAR01245, EC 1.1.1.184
   20-COOH-10,11-dihydro-LTB4 + NADP+ => 20-COOH-LTB4 + H+ + NADPH  (mitochondria)
   Genes: DHRS4 or CBR1 or CBR3
   Evidence: PMID 9862787, 8847485
   MetaNetX MNXR103987

137. MAR01247
   20-COOH-LTB4 + CoA + FAD + H2O + NAD+ => 18-COOH-LTB4 + acetyl-CoA + FADH2 + H+ + NADH  (mitochondria)

138. MAR01249, EC 6.2.1.3
   20-COOH-LTB4 + ATP + CoA => 20-CoA-20-oxo-LTB4 + AMP + PPi  (mitochondria)
   Genes: ACSL4 or ACSBG1 or ACSL3 or ACSBG2 or SLC27A2 or ACSL1 or ACSL6 or ACSL5
   Evidence: PMID 9784915
   MetaNetX MNXR103965

139. MAR01253, EC 1.3.3.6
   20-CoA-20-oxo-LTB4 + O2 => (18E)-20-oxo-20-CoA-LTB4 + H2O2  (mitochondria)
   Genes: ACOX3 or ACOX1
   Evidence: PMID 12054595
   MetaNetX MNXR103964

140. MAR01255, EC 4.2.1.17
   (18E)-20-oxo-20-CoA-LTB4 + H2O => 20-CoA-20-oxo-18r-hydroxy-LTB4  (mitochondria)
   Genes: HADHA
   Evidence: PMID 12054595
   MetaNetX MNXR103966

141. MAR01257, EC 1.1.1.35, 1.1.1.211
   20-CoA-20-oxo-18r-hydroxy-LTB4 + NAD+ => 18,20-dioxo-20-CoA-LTB4 + H+ + NADH  (mitochondria)
   Genes: HSD17B10 and HADHA and HADH
   Evidence: PMID 12054595
   MetaNetX MNXR103967

142. MAR01259, EC 2.3.1.16, 1.1.1.211
   18,20-dioxo-20-CoA-LTB4 + CoA => 18-CoA-18-oxo-dinor-LTB4 + acetyl-CoA  (mitochondria)
   Genes: HADHA and HADHB and ACAA2
   Evidence: PMID 12054595
   MetaNetX MNXR103962

143. MAR01261, EC 3.1.2.2
   18-CoA-18-oxo-dinor-LTB4 + H2O => CoA + H+ + omega-carboxy-trinor-LTB4  (mitochondria)
   Genes: ACOT7 or ACOT2 or BAAT or ACOT4 or ACOT1 or ACOT6
   Evidence: PMID 11673457
   MetaNetX MNXR103963

144. MAR01246, EC 1.1.1.184
   20-COOH-10,11-dihydro-LTB4 + NADP+ => 20-COOH-LTB4 + H+ + NADPH  (peroxisome)
   Genes: DHRS4 or CBR1 or CBR3
   Evidence: PMID 9862787, 8847485
   MetaNetX MNXR103987

145. MAR01251, EC 6.2.1.3
   20-COOH-LTB4 + ATP + CoA => 20-CoA-20-oxo-LTB4 + AMP + PPi  (peroxisome)
   Genes: ACSL4 or ACSBG1 or ACSL3 or ACSBG2 or SLC27A2 or ACSL1 or ACSL6 or ACSL5
   Evidence: PMID 9784915
   MetaNetX MNXR103965

146. MAR01254, EC 1.3.3.6
   20-CoA-20-oxo-LTB4 + FAD => (18E)-20-oxo-20-CoA-LTB4 + FADH2  (peroxisome)
   Genes: ACOX3 or ACOX1
   Evidence: PMID 12054595
   MetaNetX MNXR103964

147. MAR01256, EC 4.2.1.17
   (18E)-20-oxo-20-CoA-LTB4 + H2O => 20-CoA-20-oxo-18r-hydroxy-LTB4  (peroxisome)
   Genes: HADHA and EHHADH and ECI1 and ECI2
   Evidence: PMID 12054595
   MetaNetX MNXR103966

148. MAR01258, EC 1.1.1.35, 1.1.1.211
   20-CoA-20-oxo-18r-hydroxy-LTB4 + NAD+ => 18,20-dioxo-20-CoA-LTB4 + H+ + NADH  (peroxisome)
   Genes: ACAA1 and EHHADH and HSD17B4
   Evidence: PMID 12054595
   MetaNetX MNXR103967

149. MAR01260, EC 2.3.1.16
   18,20-dioxo-20-CoA-LTB4 + CoA => 18-CoA-18-oxo-dinor-LTB4 + acetyl-CoA  (peroxisome)
   Genes: ACAA1 and MYO5B
   Evidence: PMID 12054595
   MetaNetX MNXR103962

150. MAR01262, EC 3.1.2.2
   18-CoA-18-oxo-dinor-LTB4 + H2O => CoA + H+ + omega-carboxy-trinor-LTB4  (peroxisome)
   Genes: ACOT7 or ACOT2 or BAAT or ACOT4 or ACOT1 or ACOT6
   Evidence: PMID 11673457
   MetaNetX MNXR103963

151. MAR01250, EC 6.2.1.3
   20-COOH-LTB4 + ATP + CoA => 20-CoA-20-oxo-LTB4 + AMP + PPi  (endoplasmic reticulum)
   Genes: ACSL4 or ACSBG1 or ACSL3 or ACSBG2 or SLC27A2 or ACSL1 or ACSL6 or ACSL5
   Evidence: PMID 9784915
   MetaNetX MNXR103965

152. MAR01265, EC 6.2.1.3
   10,11-dihydro-LTB4 + ATP + CoA => 10,11-dihydro-LTB4-CoA + AMP + PPi  (endoplasmic reticulum)
   Genes: ACSL4 or ACSBG1 or ACSL3 or ACSBG2 or SLC27A2 or ACSL1 or ACSL6 or ACSL5
   Evidence: PMID 9784915
   MetaNetX MNXR103911

153. (7E,9E,11Z,14Z)-(5S,6R)-6-(cystein-S-yl)-5-hydroxyicosa-7,9,11,14-tetraenoate,NADPH:oxygen oxidoreductase (20-hydroxylating), EC 1.14.13.34
   H+ + leukotriene E4 + NADPH + O2 => 20-hydroxy-LTE4 + H2O + NADP+  (peroxisome)
   Evidence: PMID 12054595
   Rhea 24120; KEGG R04256; MetaNetX MNXR103956, MNXR108763

154. MAR01288, EC 1.1.1.1
   20-hydroxy-LTE4 + NAD+ => 20-oxo-LTE4 + H+ + NADH  (peroxisome)
   Genes: ADHFE1 or ADH6 or ADH1A or ADH7 or ADH1B or ADH5 or ADH4 or ADH1C
   Evidence: PMID 12054595
   MetaNetX MNXR103957

155. MAR01289, EC 1.2.1.3
   20-oxo-LTE4 + H2O + NAD+ => 20-COOH-LTE4 + 2 H+ + NADH  (peroxisome)
   Genes: ALDH3A2 or ALDH2 or ALDH1B1 or ALDH9A1 or ALDH7A1
   Evidence: PMID 12054595
   MetaNetX MNXR103958

156. MAR01290, EC 6.2.1.3
   20-COOH-LTE4 + ATP + CoA => 20-COOH-LTE4-CoA + AMP + PPi  (peroxisome)
   Genes: ACSL4 or ACSBG1 or ACSL3 or ACSBG2 or SLC27A2 or ACSL1 or ACSL6 or ACSL5
   Evidence: PMID 9784915
   MetaNetX MNXR103979

157. MAR01291, EC 1.3.3.6
   20-COOH-LTE4-CoA + FAD => (18E)-20-oxo-20-CoA-LTE4 + FADH2  (peroxisome)
   Genes: ACOX3 or ACOX1
   Evidence: PMID 12054595
   MetaNetX MNXR103978

158. MAR01292, EC 4.2.1.17
   (18E)-20-oxo-20-CoA-LTE4 + H2O => 18(R)-hydroxy-20-oxo-20-CoA-LTE4  (peroxisome)
   Genes: HADHA and EHHADH and ECI1 and ECI2
   Evidence: PMID 12054595
   MetaNetX MNXR103980

159. MAR01293, EC 1.1.1.35, 1.1.1.211
   18(R)-hydroxy-20-oxo-20-CoA-LTE4 + NAD+ => 20-COOH-18-oxo-LTE4-CoA + H+ + NADH  (peroxisome)
   Genes: ACAA1 and EHHADH and HSD17B4
   Evidence: PMID 12054595, 12054595
   MetaNetX MNXR103974

160. MAR01294, EC 2.3.1.16
   20-COOH-18-oxo-LTE4-CoA + CoA => acetyl-CoA + omega-COOH-dinor-LTE4-CoA  (peroxisome)
   Genes: ACAA1 and MYO5B
   Evidence: PMID 12054595
   MetaNetX MNXR103977

161. MAR01295, EC 3.1.2.2
   18-COOH-LTE4 + CoA + H+ <=> H2O + omega-COOH-dinor-LTE4-CoA  (peroxisome)
   Genes: ACOT7 or ACOT2 or BAAT or ACOT4 or ACOT1 or ACOT6
   Evidence: PMID 11673457
   MetaNetX MNXR103976

162. MAR01296, EC 1.3.3.6
   FAD + omega-COOH-dinor-LTE4-CoA => 18-COOH-(16E)-dinor-LTE5-CoA + FADH2  (peroxisome)
   Genes: ACAA1 or ACOX3 or ACOX1 or ACOX2
   Evidence: PMID 12054595
   MetaNetX MNXR103981

163. MAR01297, EC 1.3.1.34
   18-COOH-(15E)-dinor-LTE4-CoA + NADP+ <=> 18-COOH-(16E)-dinor-LTE5-CoA + H+ + NADPH  (peroxisome)
   Genes: DECR2
   Evidence: PMID 12054595
   MetaNetX MNXR103982

164. MAR01298, EC 5.3.3.8
   16e-18-oxo-18-CoA-dinor-LTE4 <=> 18-COOH-(15E)-dinor-LTE4-CoA  (peroxisome)
   Genes: HADHA and EHHADH and ECI1 and ECI2
   Evidence: PMID 12054595

165. MAR01299, EC 4.2.1.17
   16e-18-oxo-18-CoA-dinor-LTE4 + H2O => 16(S)-hydroxy-18-oxo-18-CoA-LTE4  (peroxisome)
   Genes: HADHA and EHHADH and ECI1 and ECI2
   Evidence: PMID 12054595
   MetaNetX MNXR103983

166. MAR01300, EC 1.1.1.35, 1.1.1.211
   16(S)-hydroxy-18-oxo-18-CoA-LTE4 + NAD+ => 16,18-oxo-18-CoA-dinor-LTE4 + H+ + NADH  (peroxisome)
   Genes: ACAA1 and EHHADH and HSD17B4
   Evidence: PMID 12054595, 12054595
   MetaNetX MNXR103975

167. MAR01301, EC 2.3.1.16
   16e-18-oxo-18-CoA-dinor-LTE4 + CoA + H2O => acetyl-CoA + 5 H+ + omega-COOH-tetranor-LTE3-CoA  (peroxisome)
   Genes: ACAA1 and MYO5B

168. MAR01302, EC 3.1.2.27, 2.3.1.65
   H+ + H2O + omega-COOH-tetranor-LTE3-CoA => CoA + omega-COOH-tetranor-LTE3  (peroxisome)
   Genes: ACOT8 or BAAT

169. MAR01303, EC 1.3.3.6
   FAD + 3 H+ + omega-COOH-tetranor-LTE3-CoA => (13E)-tetranor-16-oxo-16-CoA-LTE4 + FADH2  (peroxisome)
   Genes: ACOX3 or ACOX1

170. MAR01304, EC 3.1.2.2
   (13E)-tetranor-16-oxo-16-CoA-LTE4 + H2O => (13E)-tetranor-16-carboxy-LTE4 + CoA + H+  (peroxisome)
   Genes: ACOT7 or ACOT2 or BAAT or ACOT4 or ACOT1 or ACOT6
   Evidence: PMID 11673457
   MetaNetX MNXR103984

Subsystem: Leukotriene metabolism